Sulfoquinovose metabolism - Saccharolobus solfataricus SARC-C
KEGG pathway ssof00566
Organism: Saccharolobus solfataricus SARC-C (Prokaryotes > Archaea > Thermoproteota > Saccharolobus)
Derived from the reference map by orthology, which does not show that the pathway is active here.

Reactions:
* UDP-glucose => UDP-6-sulfoquinovose. UDP-glucose + Sulfite <=> UDP-6-sulfoquinovose + H2O (R05775, EC 3.13.1.1). Catalysed by UDP-sulfoquinovose synthase: SULC_0388.
* (2R)-3-Sulfolactate <=> 3-Sulfopyruvate. (2R)-3-Sulfolactate + NAD+ <=> 3-Sulfopyruvate + NADH + H+ (R07136, EC 1.1.1.37). Catalysed by malate dehydrogenase: SULC_0389.
* Links (2R)-3-Sulfolactate and Pyruvate. (2R)-3-Sulfolactate <=> Pyruvate + HSO3- (R07633, EC 4.4.1.24). Catalysed by (2R)-sulfolactate sulfo-lyase subunit alpha: SULC_2249; (2R)-sulfolactate sulfo-lyase subunit beta: SULC_2248.
